A KEGG organism pathway
Organism: Amycolatopsis sp. TNS106 (Prokaryotes > Bacteria > Actinomycetota > Amycolatopsis)
The steps and any description are KEGG's general ones. This genome's genes are matched to them by orthology.
Only part of this genome's gene assignments is listed here.

Reaction sequence 1 (genes listed for only part of it):
1. D-Fructose 6-phosphate + D-Glyceraldehyde 3-phosphate <=> D-Erythrose 4-phosphate + D-Xylulose 5-phosphate (R01067, EC 2.2.1.1). Catalysed by transketolase: CVV72_00320.
2. D-Erythrose 4-phosphate + D-Fructose 6-phosphate <=> Sedoheptulose 7-phosphate + D-Glyceraldehyde 3-phosphate. Sedoheptulose 7-phosphate + D-Glyceraldehyde 3-phosphate <=> D-Erythrose 4-phosphate + D-Fructose 6-phosphate (R08575, EC 2.2.1.2). Catalysed by transaldolase: tal (CVV72_15140).
3. Sedoheptulose 7-phosphate + D-Glyceraldehyde 3-phosphate <=> D-Ribose 5-phosphate + D-Xylulose 5-phosphate (R01641, EC 2.2.1.1). Catalysed by transketolase: CVV72_00320.
4. D-Xylulose 5-phosphate <=> D-Ribulose 5-phosphate. D-Ribulose 5-phosphate <=> D-Xylulose 5-phosphate (R01529, EC 5.1.3.1). Catalysed by ribulose-phosphate 3-epimerase: rpe (CVV72_15315).
5. D-Ribulose 5-phosphate <=> D-Ribose 5-phosphate. Reaction R01056.

Reaction sequence 2 (genes listed for only part of it):
1. beta-D-Glucose 6-phosphate => D-Glucono-1,5-lactone 6-phosphate. Reaction R02736 or R10907.
2. D-Glucono-1,5-lactone 6-phosphate => 6-Phospho-D-gluconate. D-Glucono-1,5-lactone 6-phosphate + H2O <=> 6-Phospho-D-gluconate (R02035, EC 3.1.1.31). Catalysed by 6-phosphogluconolactonase: pgl (CVV72_15160); 6-phosphogluconolactonase: CVV72_03010.
3. 6-Phospho-D-gluconate => D-Ribulose 5-phosphate. Reaction R01528 or R10221.
4. D-Ribulose 5-phosphate <=> D-Xylulose 5-phosphate. Reaction R01529 (rpe), as in step 4 of reaction sequence 1.
5. From the product of step 3: D-Ribulose 5-phosphate <=> D-Ribose 5-phosphate. Reaction R01056.
6. D-Ribose 5-phosphate + D-Xylulose 5-phosphate <=> Sedoheptulose 7-phosphate + D-Glyceraldehyde 3-phosphate. Reaction R01641 (CVV72_00320), as in step 3 of reaction sequence 1.
7. Sedoheptulose 7-phosphate + D-Glyceraldehyde 3-phosphate <=> D-Erythrose 4-phosphate + D-Fructose 6-phosphate. Reaction R08575 (tal), as in step 2 of reaction sequence 1.
8. D-Erythrose 4-phosphate + D-Xylulose 5-phosphate <=> D-Fructose 6-phosphate + D-Glyceraldehyde 3-phosphate. Reaction R01067 (CVV72_00320), as in step 1 of reaction sequence 1.
9. D-Fructose 6-phosphate <=> alpha-D-Glucose 6-phosphate. alpha-D-Glucose 6-phosphate <=> D-Fructose 6-phosphate (R13199, EC 5.3.1.9). Catalysed by glucose-6-phosphate isomerase: CVV72_15145.
10. alpha-D-Glucose 6-phosphate <=> beta-D-Glucose 6-phosphate (R02739, EC 5.3.1.9). Catalysed by glucose-6-phosphate isomerase: CVV72_15145.

Further reactions:
- D-Fructose 1,6-bisphosphate <=> D-Glyceraldehyde 3-phosphate. D-Fructose 1,6-bisphosphate <=> Glycerone phosphate + D-Glyceraldehyde 3-phosphate (R01068, EC 4.1.2.13). Catalysed by fructose-bisphosphate aldolase, class II: CVV72_02485.
- D-Fructose 1,6-bisphosphate => D-Fructose 6-phosphate. D-Fructose 1,6-bisphosphate + H2O <=> D-Fructose 6-phosphate + Orthophosphate (R00762, EC 3.1.3.11). Catalysed by fructose-1,6-bisphosphatase II: glpX (CVV72_35235).
- alpha-D-Glucose 6-phosphate <=> beta-D-Fructose 6-phosphate (R02740, EC 5.3.1.9). Catalysed by glucose-6-phosphate isomerase: CVV72_15145.
- D-Ribose <=> D-Ribose 5-phosphate. ATP + D-Ribose <=> ADP + D-Ribose 5-phosphate (R01051, EC 2.7.1.15). Catalysed by ribokinase: CVV72_29245.
- 2-Deoxy-D-ribose 5-phosphate <=> D-Glyceraldehyde 3-phosphate. 2-Deoxy-D-ribose 5-phosphate <=> D-Glyceraldehyde 3-phosphate + Acetaldehyde (R01066, EC 4.1.2.4). Catalysed by deoxyribose-phosphate aldolase: deoC (CVV72_24480).
- Deoxyribose <=> 2-Deoxy-D-ribose 5-phosphate. 2-Deoxy-D-ribose 5-phosphate + ADP <=> Deoxyribose + ATP (R02750, EC 2.7.1.15). Catalysed by ribokinase: CVV72_29245.

The pathway described above: Pentose phosphate pathway - Amycolatopsis sp. TNS106
KEGG pathway amys00030
Class: Metabolism > Carbohydrate metabolism

The pentose phosphate pathway is a process of glucose turnover that produces NADPH as reducing equivalents and pentoses as essential parts of nucleotides. There are two different phases in the pathway. One is irreversible oxidative phase in which glucose-6P is converted to ribulose-5P by oxidative decarboxylation, and NADPH is generated. The other is reversible non-oxidative phase in which phosphorylated sugars are interconverted to generate xylulose-5P, ribulose-5P, and ribose-5P. Phosphoribosyl pyrophosphate (PRPP) formed from ribose-5P is an activated compound used in the biosynthesis of histidine and purine/pyrimidine nucleotides. This pathway map also shows the Entner-Doudoroff pathway where 6-P-gluconate is dehydrated and then cleaved into pyruvate and glyceraldehyde-3P.

Modules complete in this genome:
- Pentose phosphate pathway, non-oxidative phase, fructose-6P => ribose-5P (M00007)
- Entner-Doudoroff pathway, glucose-6P => glyceraldehyde-3P + pyruvate (M00008)
